# Propanoate Metabolism (SMP0455481)

Organism: Bacteroides fragilis 3_1_12
Category: Metabolite Pathway / Metabolic
Propagated by homology from SMP0000957

## Summary
Starting from L-threonine, this compound is deaminated through a threonine deaminase resulting in a hydrogen ion, a water molecule and a (2z)-2-aminobut-2-enoate. The latter compound then isomerizes to a 2-iminobutanoate, This compound then reacts spontaneously with hydrogen ion and a water molecule resulting in a ammonium and a 2-Ketobutyric acid. The latter compound interacts with CoA through a pyruvate formate-lyase / 2-ketobutyrate formate-lyase resulting in a formic acid and a propionyl-CoA. Propionyl-CoA can then be processed either into a 2-methylcitric acid or into a propanoyl phosphate. Propionyl-CoA interacts with oxalacetic acid and a water molecule through a 2-methylcitrate synthase resulting in a hydrogen ion, a CoA and a 2-Methylcitric acid.The latter compound is dehydrated through a 2-methylcitrate dehydratase resulting in a water molecule and cis-2-methylaconitate. The latter compound is then dehydrated by a bifunctional aconitate hydratase 2 and 2-methylisocitrate dehydratase resulting in a water molecule and methylisocitric acid. The latter compound is then processed by 2-methylisocitrate lyase resulting in a release of succinic acid and pyruvic acid. Succinic acid can then interact with a propionyl-CoA through a propionyl-CoA:succinate CoA transferase resulting in a propionic acid and a succinyl CoA. Succinyl-CoA is then isomerized through a methylmalonyl-CoA mutase resulting in a methylmalonyl-CoA. This compound is then decarboxylated through a methylmalonyl-CoA decarboxylase resulting in a release of Carbon dioxide and Propionyl-CoA. Propionyl-CoA interacts with a phosphate through a phosphate acetyltransferase / phosphate propionyltransferase resulting in a CoA and a propanoyl phosphate. Propionyl-CoA can react with a phosphate through a phosphate acetyltransferase / phosphate propionyltransferase resulting in a CoA and a propanoyl phosphate. The latter compound is then dephosphorylated through a ADP driven acetate kinase/propionate kinase protein complex resulting in an ATP and Propionic acid. Propionic acid can be processed by a reaction with CoA through a ATP-driven propionyl-CoA synthetase resulting in a pyrophosphate, an AMP and a propionyl-CoA.